AGORA2 Klebsiella pneumoniae KCTC 2242: Fluorobenzoate degradation
Organism: Klebsiella pneumoniae KCTC 2242
5 reactions and 3 genes.
Reactions are grouped by the subsystem they have in other AGORA2 strains.

reaction | equation | compartment | EC | gene rule | PMID
3FCHDCOR: 3-fluorocyclohexadiene-cis,cis-1,2-diol-1-carboxylate:NAD+oxidoreductase (decarboxylating) | 3-Fluorocyclohexadiene-cis,cis-1,2-diol-1-carboxylate + NAD+ => 3-Fluorocatechol + CO2 + NADH | cytoplasm | - | WP_002893888.1 | -
3FCHLOR: 3-fluorocatechol:oxygen 1,2-oxidoreductase | 3-Fluorocatechol + O2 <=> 2-Fluoro-cis,cis-muconate + 2 H+ | cytoplasm | - | WP_004898503.1 or KPN2242_RS12820 | -
4FCHDCOR: 4-fluorocyclohexadiene-cis,cis-1,2-diol-1-carboxylate:NAD+oxidoreductase (decarboxylating) | 4-Fluorocyclohexadiene-cis,cis-1,2-diol-1-carboxylate + NAD+ <=> 4-Fluorocatechol + CO2 + NADH | cytoplasm | - | WP_002893888.1 | -
4FCHLOR: 4-fluorocatechol:oxygen 1,2-oxidoreductase | 4-Fluorocatechol + O2 <=> 3-Fluoro-cis,cis-muconate + 2 H+ | cytoplasm | - | KPN2242_RS12820 or WP_004898503.1 | -
5FCHDCOR: 5-Fluorocyclohexadiene-cis,cis-1,2-diol-1-carboxylate:NAD+oxidoreductase (decarboxylating) | 5-Fluorocyclohexadiene-cis,cis-1,2-diol-1-carboxylate + NAD+ <=> 4-Fluorocatechol + CO2 + NADH | cytoplasm | - | WP_002893888.1 | -

Genes: WP_002893888.1, WP_004898503.1, KPN2242_RS12820